Cell wall biosynthesis in Helicobacter pylori GAM254Ai
Subsystem of AGORA2 Helicobacter pylori GAM254Ai, a genome-scale metabolic model of Helicobacter pylori GAM254Ai, version 2.01. It holds 36 reactions and 26 genes.
Reactions are grouped by the subsystem they have in other AGORA2 strains.

reaction | equation | compartment | EC | gene rule | PMID
CDPEAS: R07384 | CMP + 2 proton + Plasmenylethanolamine <-> 1-Alkenyl-2-acylglycerol + CDP-ethanolamine(1-) | cytoplasm | - | WP_000967092.1 or HMPREF1415_RS04150 | -
ETHAAL: Ethanolamine ammonia-lyase | Ethanolamine -> Acetaldehyde + Ammonium | cytoplasm | 4.3.1.7 | WP_001951383.1 or HMPREF1415_RS07665 | -
G1PACT: glucosamine-1-phosphate N-acetyltransferase | Acetyl-CoA + D-Glucosamine 1-phosphate -> N-Acetyl-D-glucosamine 1-phosphate + Coenzyme A + proton | cytoplasm | 2.3.1.157 | 1159043.3.170_5_4.peg | -
GLNSP1: glutamine synthetase (uaaAgld) | ATP + Ammonium + Undecaprenyl-diphospho-N-acetylmuramoyl-(N-acetylglucosamine)-L-alanyl-D-glutamyl-L-lysyl-D-alanyl-D-alanine -> ADP + proton + hydrogenphosphate + Undecaprenyl-diphospho-N-acetylmuramoyl-(N-acetylglucosamine)-L-alanyl-D-glutaminyl-L-lysyl-D-alanyl-D-alanine | cytoplasm | 6.3.1.2 | HMPREF1415_RS04235 | -
HDG3PACT: Hexadecanoyl(palmitoyl)-glycerol-3-phosphate O-acyltransferase | Glycerol 3-phosphate + fa6coa,Iso-C16:0 CoA Isohexadecanoyl-CoA <-> 1-hexadecanoyl-sn-glycerol 3-phosphate + Coenzyme A | cytoplasm | - | WP_025453689.1 or (HMPREF1415_RS06270 and HMPREF1415_RS07755) | -
PGAMT: phosphoglucosamine mutase | D-Glucosamine 1-phosphate <-> D-Glucosamine 6-phosphate | cytoplasm | 5.4.2.10 | 1159043.3.1084_3.peg or 1159043.3.1560_3.peg | -
SGAT: Stearoyl-glycerol-3-phosphate O-acyltransferase | Glycerol 3-phosphate + Stearoyl-CoA (n-C18:0CoA) -> 1-octadecanoyl-sn-glycerol 3-phosphate + Coenzyme A | cytoplasm | - | WP_025453689.1 or (HMPREF1415_RS06270 and HMPREF1415_RS07755) | -
TDG3PACT: Tetradecanoyl-CoA(myristoyl)-glycerol-3-phosphate O-acyltransferase | Glycerol 3-phosphate + Tetradecanoyl-CoA (n-C14:0CoA) <-> 1-tetradecanoyl-sn-glycerol 3-phosphate + Coenzyme A | cytoplasm | - | WP_025453689.1 or (HMPREF1415_RS07755 and HMPREF1415_RS06270) | -
TDPDRE: DTDP-4-Dehydrorhamnose 3, 5-Epimerase | dTDP-4-dehydro-6-deoxy-alpha-D-glucose(2-) -> dTDP-4-dehydro-6-deoxy-L-mannose(2-) | cytoplasm | 5.1.3.13 | - | -
TECA5S140: myristoyl-lipoteichoic acid synthesis (n=24), linked, N-acetylglucosamine substituted | Myristoyllipoteichoic acid (n=24), linked, unsubstituted + 24 UDP-N-acetyl-alpha-D-glucosamine(2-) <-> 24 proton + Myristoyllipoteichoic acid (n=24), linked, N-acetyl-D-glucosamine + 24 UDP | cytoplasm | 2.7.8.- | HMPREF1415_RS03805 | -
TECA5S160: palmitoyl-lipoteichoic acid synthesis (n=24), linked, N-acetylglucosamine substituted | Palmitoyllipoteichoic acid (n=24), linked, unsubstituted + 24 UDP-N-acetyl-alpha-D-glucosamine(2-) <-> 24 proton + Palmitoyllipoteichoic acid (n=24), linked, N-acetyl-D-glucosamine + 24 UDP | cytoplasm | 2.7.8.- | HMPREF1415_RS03805 | -
TECA5S180: stearoyl-lipoteichoic acid synthesis (n=24), linked, N-acetylglucosamine substituted | Stearoyllipoteichoic acid (n=24), linked, unsubstituted + 24 UDP-N-acetyl-alpha-D-glucosamine(2-) <-> 24 proton + Stearoyllipoteichoic acid (n=24), linked, N-acetyl-D-glucosamine + 24 UDP | cytoplasm | 2.7.8.- | HMPREF1415_RS03805 | -
TECA5SAI15: anteisopentadecanoyl-lipoteichoic acid synthesis (n=24), linked, N-acetylglucosamine substituted | Anteisopentadecanoyllipoteichoic acid (n=24), linked, unsubstituted + 24 UDP-N-acetyl-alpha-D-glucosamine(2-) <-> Anteisopentadecanoyllipoteichoic acid (n=24), linked, N-acetyl-D-glucosamine + 24 proton + 24 UDP | cytoplasm | 2.7.8.- | HMPREF1415_RS03805 | -
TECA5SAI17: anteisoheptadecanoyl-lipoteichoic acid synthesis (n=24), linked, N-acetylglucosamine substituted | Anteisoheptadecanoyllipoteichoic acid (n=24), linked, unsubstituted + 24 UDP-N-acetyl-alpha-D-glucosamine(2-) <-> Anteisoheptadecanoyllipoteichoic acid (n=24), linked, N-acetyl-D-glucosamine + 24 proton + 24 UDP | cytoplasm | 2.7.8.- | HMPREF1415_RS03805 | -
TECA5SI14: isotetradecanoyl-lipoteichoic acid synthesis (n=24), linked, N-acetylglucosamine substituted | Isotetradecanoyllipoteichoic acid (n=24), linked, unsubstituted + 24 UDP-N-acetyl-alpha-D-glucosamine(2-) <-> 24 proton + Isotetradecanoyllipoteichoic acid (n=24), linked, N-acetyl-D-glucosamine + 24 UDP | cytoplasm | 2.7.8.- | HMPREF1415_RS03805 | -
TECA5SI15: isopentadecanoyl-lipoteichoic acid synthesis (n=24), linked, N-acetylglucosamine substituted | Isopentadecanoyllipoteichoic acid (n=24), linked, unsubstituted + 24 UDP-N-acetyl-alpha-D-glucosamine(2-) <-> 24 proton + Isopentadecanoyllipoteichoic acid (n=24), linked, N-acetyl-D-glucosamine + 24 UDP | cytoplasm | 2.7.8.- | HMPREF1415_RS03805 | -
TECA5SI16: isohexadecanoyl-lipoteichoic acid synthesis (n=24), linked, N-acetylglucosamine substituted | Isohexadecanoyllipoteichoic acid (n=24), linked, unsubstituted + 24 UDP-N-acetyl-alpha-D-glucosamine(2-) <-> 24 proton + Isohexadecanoyllipoteichoic acid (n=24), linked, N-acetyl-D-glucosamine + 24 UDP | cytoplasm | 2.7.8.- | HMPREF1415_RS03805 | -
TECA5SI17: isoheptadecanoyl-lipoteichoic acid synthesis (n=24), linked, N-acetylglucosamine substituted | Isoheptadecanoyllipoteichoic acid (n=24), linked, unsubstituted + 24 UDP-N-acetyl-alpha-D-glucosamine(2-) <-> 24 proton + Isoheptadecanoyllipoteichoic acid (n=24), linked, N-acetyl-D-glucosamine + 24 UDP | cytoplasm | 2.7.8.- | HMPREF1415_RS03805 | -
UAPGR: UDP-N-acetylenolpyruvoylglucosamine reductase | proton + Nicotinamide adenine dinucleotide phosphate - reduced + UDP-N-acetyl-3-O-(1-carboxyvinyl)-D-glucosamine -> Nicotinamide adenine dinucleotide phosphate + UDP-N-acetylmuramate | cytoplasm | 1.1.1.158 | HMPREF1415_RS08140 or WP_001951459.1 | -
UAMAS: UDP-N-acetylmuramoyl-L-alanine synthetase | L-alanine + ATP + UDP-N-acetylmuramate -> ADP + proton + hydrogenphosphate + UDP-N-acetylmuramoyl-L-alanine | cytoplasm | 6.3.2.8 | HMPREF1415_RS04885 or WP_001928370.1 | -
UAMAGS: UDP-N-acetylmuramoyl-L-alanyl-D-glutamate synthetase | ATP + D-Glutamate + UDP-N-acetylmuramoyl-L-alanine -> ADP + proton + hydrogenphosphate + UDP-N-acetylmuramoyl-L-alanyl-D-glutamate | cytoplasm | 6.3.2.9 | HMPREF1415_RS04155 or WP_001950856.1 | -
AMAGLL: UDP-N-acetylmuramoyl-L-alanyl-D-glutamate:L-lysine ligase | ATP + L-lysine + UDP-N-acetylmuramoyl-L-alanyl-D-glutamate <-> ADP + proton + hydrogenphosphate + UDP-N-acetylmuramoyl-L-alanyl-alpha-D-glutamyl-L-lysine | cytoplasm | - | WP_001950588.1 or HMPREF1415_RS02545 | -
UAAGDS: UDP-N-acetylmuramoyl-L-alanyl-D-glutamyl-meso-2,6-diaminopimelate synthetase | meso-2,6-Diaminoheptanedioate + ATP + UDP-N-acetylmuramoyl-L-alanyl-D-glutamate -> ADP + proton + hydrogenphosphate + UDP-N-acetylmuramoyl-L-alanyl-D-gamma-glutamyl-meso-2,6-diaminopimelate | cytoplasm | 6.3.2.13 | HMPREF1415_RS07830 | -
UGMDDS: UDP-N-acetylmuramoyl-L-alanyl-D-glutamyl-meso-2,6-diaminopimeloyl-D-alanyl-D-alanine synthetase | D-Alanyl-D-alanine + ATP + UDP-N-acetylmuramoyl-L-alanyl-D-gamma-glutamyl-meso-2,6-diaminopimelate -> ADP + proton + hydrogenphosphate + UDP-N-acetylmuramoyl-L-alanyl-D-glutamyl-meso-2,6-diaminopimeloyl-D-alanyl-D-alanine | cytoplasm | 6.3.2.15 | - | -
PAPPT3: phospho-N-acetylmuramoyl-pentapeptide-transferase (meso-2,6-diaminopimelate) | Undecaprenyl phosphate + UDP-N-acetylmuramoyl-L-alanyl-D-glutamyl-meso-2,6-diaminopimeloyl-D-alanyl-D-alanine -> Undecaprenyl-diphospho-N-acetylmuramoyl-L-alanyl-D-glutamyl-meso-2,6-diaminopimeloyl-D-alanyl-D-alanine + UMP | cytoplasm | 2.7.8.13 | WP_000967092.1 or HMPREF1415_RS04150 | -
UAGPT3: UDP-N-acetylglucosamine-N-acetylmuramyl-(pentapeptide)pyrophosphoryl-undecaprenol N-acetylglucosamine transferase | UDP-N-acetyl-alpha-D-glucosamine(2-) + Undecaprenyl-diphospho-N-acetylmuramoyl-L-alanyl-D-glutamyl-meso-2,6-diaminopimeloyl-D-alanyl-D-alanine -> proton + Undecaprenyl-diphospho-N-acetylmuramoyl-(N-acetylglucosamine)-L-ala-D-glu-meso-2,6-diaminopimeloyl-D-ala-D-ala + UDP | cytoplasm | 2.4.1.227 | WP_025453737.1 or HMPREF1415_RS09640 | -
GLNSP3: glutamine synthetase (uaagmda) | ATP + Ammonium + Undecaprenyl-diphospho-N-acetylmuramoyl-(N-acetylglucosamine)-L-ala-D-glu-meso-2,6-diaminopimeloyl-D-ala-D-ala -> ADP + proton + hydrogenphosphate + Undecaprenyl-diphospho-N-acetylmuramoyl-(N-acetylglucosamine)-L-alanyl-D-glutaminyl-meso-2,6-diaminopimeloyl-D-alanyl-D-alanine | cytoplasm | 6.3.1.2 | HMPREF1415_RS04235 | -
PEPGLY: Peptidoglycan subunit synthesis | Peptidoglycan polymer (n-1 subunits) + proton + Undecaprenyl-diphospho-N-acetylmuramoyl-(N-acetylglucosamine)-L-ala-D-glu-meso-2,6-diaminopimeloyl-D-ala-D-ala -> Peptidoglycan polymer (n subunits) + Carbon dioxide + Undecaprenyl diphosphate | cytoplasm | - | HMPREF1415_RS04760 | -
UDCPDP: undecaprenyl-diphosphatase | Water + Undecaprenyl diphosphate -> proton + hydrogenphosphate + Undecaprenyl phosphate | cytoplasm | 3.6.1.27 | - | -
ACGAMT: UDP-N-acetylglucosamine:undecaprenylphosphate N-acetylglucosamine -1-phosphate transferase | UDP-N-acetyl-alpha-D-glucosamine(2-) + Undecaprenyl phosphate -> UMP + Undecaprenyl diphospho N-acetyl-glucosamine | cytoplasm | 2.7.8.33 | HMPREF1415_RS03805 | -
PAPPT2: phospho-N-acetylmuramoyl-pentapeptide-transferase (gamma-glutamate) | UDP-N-acetylmuramoyl-L-alanyl-gamma-D-glutamyl-L-lysyl-D-alanyl-D-alanine + Undecaprenyl phosphate -> Undecaprenyl-diphospho-N-acetylmuramoyl-L-alanyl-gamma-D-glutamyl-L-lysyl-D-alanyl-D-alanine + UMP | cytoplasm | 2.7.8.13 | WP_000967092.1 or HMPREF1415_RS04150 | -
UAGPT2: UDP-N-acetylglucosamine-N-acetylmuramyl-(pentapeptide)pyrophosphoryl-undecaprenol N-acetylglucosamine transferase | Undecaprenyl-diphospho-N-acetylmuramoyl-L-alanyl-gamma-D-glutamyl-L-lysyl-D-alanyl-D-alanine + UDP-N-acetyl-alpha-D-glucosamine(2-) -> proton + Undecaprenyl-diphospho-N-acetylmuramoyl-(N-acetylglucosamine)-L-alanyl-gamma-D-glutamyl-L-lysyl-D-alanyl-D-alanine + UDP | cytoplasm | 2.4.1.227 | WP_025453737.1 or HMPREF1415_RS09640 | -
GLNSP2: glutamine synthetase (uaaGgla) | ATP + Ammonium + Undecaprenyl-diphospho-N-acetylmuramoyl-(N-acetylglucosamine)-L-alanyl-gamma-D-glutamyl-L-lysyl-D-alanyl-D-alanine -> ADP + proton + hydrogenphosphate + Undecaprenyl-diphospho-N-acetylmuramoyl-(N-acetylglucosamine)-L-alanyl-D-isoglutaminyl-L-lysyl-D-alanyl-D-alanine | cytoplasm | 6.3.1.2 | HMPREF1415_RS04235 | -
UAPGRx: UDP-N-acetylmuramate:NADP+ oxidoreductase | proton + Nicotinamide adenine dinucleotide - reduced + UDP-N-acetyl-3-O-(1-carboxyvinyl)-D-glucosamine -> Nicotinamide adenine dinucleotide + UDP-N-acetylmuramate | cytoplasm | - | WP_001951459.1 | -
UDCPDPS: Undecaprenyl diphosphate synthase | Farnesyl diphosphate + 8 Isopentenyl diphosphate -> 8 Diphosphate + Undecaprenyl diphosphate | cytoplasm | 2.5.1.31 | HMPREF1415_RS08655 | -
URFGTT | 2-Octaprenyl-6-methoxy-1,4-benzoquinone + S-Adenosyl-L-methionine -> 2-Octaprenyl-3-methyl-6-methoxy-1,4-benzoquinone + S-Adenosyl-L-homocysteine + proton | cytoplasm | 2.1.1.- | 1159043.3.50_13.peg | -